Lysine biosynthesis - Acidovorax sp. JMULE5
KEGG pathway aciv00300
Organism: Acidovorax sp. JMULE5 (Prokaryotes > Bacteria > Betaproteobacteria > Acidovorax)
Derived from the reference map by orthology, which does not show that the pathway is active here.
Only part of this genome's gene assignments is listed here.
Class: Metabolism > Amino acid metabolism

[Lysine biosynthesis, succinyl-DAP pathway, aspartate => lysine (module M00016, complete in this genome)]
1) L-Aspartate => 4-Phospho-L-aspartate. ATP + L-Aspartate <=> ADP + 4-Phospho-L-aspartate (R00480, EC 2.7.2.4). Catalysed by aspartate kinase: EXV95_04205.
2) 4-Phospho-L-aspartate => L-Aspartate 4-semialdehyde. L-Aspartate 4-semialdehyde + Orthophosphate + NADP+ <=> 4-Phospho-L-aspartate + NADPH + H+ (R02291, EC 1.2.1.11). Catalysed by aspartate-semialdehyde dehydrogenase: asd (EXV95_09450).
3) L-Aspartate 4-semialdehyde => (2S,4S)-4-Hydroxy-2,3,4,5-tetrahydrodipicolinate. Reaction R10147.
4) (2S,4S)-4-Hydroxy-2,3,4,5-tetrahydrodipicolinate => 2,3,4,5-Tetrahydrodipicolinate. Reaction R04198 or R04199.
5) 2,3,4,5-Tetrahydrodipicolinate => N-Succinyl-2-L-amino-6-oxoheptanedioate. Succinyl-CoA + 2,3,4,5-Tetrahydrodipicolinate + H2O <=> CoA + N-Succinyl-2-L-amino-6-oxoheptanedioate (R04365, EC 2.3.1.117). Catalysed by 2,3,4,5-tetrahydropyridine-2,6-dicarboxylate N-succinyltransferase: dapD (EXV95_04990).
6) N-Succinyl-2-L-amino-6-oxoheptanedioate <=> N-Succinyl-LL-2,6-diaminoheptanedioate. N-Succinyl-LL-2,6-diaminoheptanedioate + 2-Oxoglutarate <=> N-Succinyl-2-L-amino-6-oxoheptanedioate + L-Glutamate (R04475, EC 2.6.1.17). Catalysed by acetylornithine/N-succinyldiaminopimelate aminotransferase: EXV95_23710.
7) N-Succinyl-LL-2,6-diaminoheptanedioate => LL-2,6-Diaminoheptanedioate. Reaction R02734.
8) LL-2,6-Diaminoheptanedioate <=> meso-2,6-Diaminoheptanedioate. Reaction R02735.
9) meso-2,6-Diaminoheptanedioate => L-Lysine. meso-2,6-Diaminoheptanedioate <=> L-Lysine + CO2 (R00451, EC 4.1.1.20). Catalysed by diaminopimelate decarboxylase: EXV95_10855.

[Further reactions]
UDP-N-acetylmuramoyl-L-alanyl-gamma-D-glutamyl-meso-2,6-diaminopimelate => UDP-N-acetylmuramoyl-L-alanyl-D-glutamyl-6-carboxy-L-lysyl-D-alanyl-D-alanine. ATP + UDP-N-acetylmuramoyl-L-alanyl-gamma-D-glutamyl-meso-2,6-diaminopimelate + D-Alanyl-D-alanine <=> ADP + Orthophosphate + UDP-N-acetylmuramoyl-L-alanyl-D-glutamyl-6-carboxy-L-lysyl-D-alanyl-D-alanine (R04617, EC 6.3.2.10). Catalysed by UDP-N-acetylmuramoyl-tripeptide--D-alanyl-D-alanine ligase: murF (EXV95_21145).

[Modules complete in this genome]
Lysine biosynthesis, succinyl-DAP pathway, aspartate => lysine (M00016)
